Metabolic pathways - Corynebacterium appendicis (part 3 of 5)
KEGG pathway capp01100
Organism: Corynebacterium appendicis (Prokaryotes > Bacteria > Actinomycetota > Corynebacterium)
Genes are placed on KEGG's reference pathway by orthology. The organism may not use every step.

## Heme biosynthesis, plants and bacteria, glutamate => heme (module M00121, partly present)
6. Hydroxymethylbilane <=> Uroporphyrinogen III. Reaction R03165 (nasF), as in step 5 of module M00926.
7. Uroporphyrinogen III <=> Coproporphyrinogen III. Reaction R03197 (hemE), as in step 6 of module M00926.
8. Coproporphyrinogen III <=> Protoporphyrinogen IX. Reaction R03220 or R06895. No gene is listed for this step.
9. Protoporphyrinogen IX <=> Protoporphyrin. Protoporphyrinogen IX + 3 Oxygen <=> Protoporphyrin + 3 Hydrogen peroxide (R03222, EC 1.3.3.4). Catalysed by protoporphyrinogen/coproporphyrinogen III oxidase: hemY.
10. Protoporphyrin <=> Heme. Protoporphyrin + Fe2+ <=> Heme + 2 H+ (R00310, EC 4.98.1.1). Catalysed by protoporphyrin/coproporphyrin ferrochelatase: hemH.

## Riboflavin biosynthesis, plants and bacteria, GTP => riboflavin/FMN/FAD (module M00125, partly present)
1. GTP <=> 2,5-Diamino-6-(5-phospho-D-ribosylamino)pyrimidin-4(3H)-one. GTP + 4 H2O <=> Formate + 2,5-Diamino-6-(5-phospho-D-ribosylamino)pyrimidin-4(3H)-one + 2 Orthophosphate (R00425, EC 3.5.4.25). Catalysed by 3,4-dihydroxy 2-butanone 4-phosphate synthase / GTP cyclohydrolase II: ribBA (CAPP_06355).
2. 2,5-Diamino-6-(5-phospho-D-ribosylamino)pyrimidin-4(3H)-one <=> 5-Amino-6-(5'-phosphoribosylamino)uracil. 2,5-Diamino-6-(5-phospho-D-ribosylamino)pyrimidin-4(3H)-one + H2O <=> 5-Amino-6-(5'-phosphoribosylamino)uracil + Ammonia (R03459, EC 3.5.4.26). Catalysed by diaminohydroxyphosphoribosylaminopyrimidine deaminase / 5-amino-6-(5-phosphoribosylamino)uracil reductase: ribD (CAPP_06365).
3. 5-Amino-6-(5'-phosphoribosylamino)uracil <=> 5-Amino-6-(5'-phospho-D-ribitylamino)uracil. 5-Amino-6-(5'-phospho-D-ribitylamino)uracil + NADP+ <=> 5-Amino-6-(5'-phosphoribosylamino)uracil + NADPH + H+ (R03458, EC 1.1.1.193). Catalysed by diaminohydroxyphosphoribosylaminopyrimidine deaminase / 5-amino-6-(5-phosphoribosylamino)uracil reductase: ribD.
4. 5-Amino-6-(5'-phospho-D-ribitylamino)uracil <=> 5-Amino-6-(1-D-ribitylamino)uracil. Reaction R07280. No gene is listed for this step.
5. New starting compound: D-Ribulose 5-phosphate <=> L-3,4-Dihydroxybutan-2-one 4-phosphate. D-Ribulose 5-phosphate <=> L-3,4-Dihydroxybutan-2-one 4-phosphate + Formate (R07281, EC 4.1.99.12). Catalysed by 3,4-dihydroxy 2-butanone 4-phosphate synthase / GTP cyclohydrolase II: ribBA.
6. 5-Amino-6-(1-D-ribitylamino)uracil + L-3,4-Dihydroxybutan-2-one 4-phosphate <=> 6,7-Dimethyl-8-(D-ribityl)lumazine. 5-Amino-6-(1-D-ribitylamino)uracil + L-3,4-Dihydroxybutan-2-one 4-phosphate <=> 6,7-Dimethyl-8-(D-ribityl)lumazine + 2 H2O + Orthophosphate (R04457, EC 2.5.1.78). Catalysed by 6,7-dimethyl-8-ribityllumazine synthase: ribH (CAPP_06350).
7. 6,7-Dimethyl-8-(D-ribityl)lumazine <=> Riboflavin. 2 6,7-Dimethyl-8-(D-ribityl)lumazine <=> Riboflavin + 5-Amino-6-(1-D-ribitylamino)uracil (R00066, EC 2.5.1.9). Catalysed by riboflavin synthase: ribE (CAPP_06360).
8. Riboflavin <=> FMN. ATP + Riboflavin <=> ADP + FMN (R00549, EC 2.7.1.26). Catalysed by riboflavin kinase / FMN adenylyltransferase: ribF (CAPP_07220).
9. FMN <=> FAD. ATP + FMN <=> Diphosphate + FAD (R00161, EC 2.7.7.2). Catalysed by riboflavin kinase / FMN adenylyltransferase: ribF.

## Menaquinone biosynthesis, chorismate (+ polyprenyl-PP) => menaquinol (module M00116, partly present)
1. Chorismate <=> Isochorismate (R01717, EC 5.4.4.2). Catalysed by isochorismate synthase: dhbC (CAPP_05240).
2. Isochorismate <=> 2-Succinyl-5-enolpyruvyl-6-hydroxy-3-cyclohexene-1-carboxylate. Isochorismate + 2-Oxoglutarate <=> 2-Succinyl-5-enolpyruvyl-6-hydroxy-3-cyclohexene-1-carboxylate + CO2 (R08165, EC 2.2.1.9). Catalysed by 2-succinyl-5-enolpyruvyl-6-hydroxy-3-cyclohexene-1-carboxylate synthase: menD (CAPP_01300).
3. 2-Succinyl-5-enolpyruvyl-6-hydroxy-3-cyclohexene-1-carboxylate <=> (1R,6R)-6-Hydroxy-2-succinylcyclohexa-2,4-diene-1-carboxylate. Reaction R08166. No gene is listed for this step.
4. (1R,6R)-6-Hydroxy-2-succinylcyclohexa-2,4-diene-1-carboxylate <=> 2-Succinylbenzoate. 2-Succinylbenzoate + H2O <=> (1R,6R)-6-Hydroxy-2-succinylcyclohexa-2,4-diene-1-carboxylate (R04031, EC 4.2.1.113). Catalysed by o-succinylbenzoate synthase: ykfB (CAPP_01285).
5. 2-Succinylbenzoate <=> 2-Succinylbenzoyl-CoA. ATP + 2-Succinylbenzoate + CoA <=> AMP + Diphosphate + 2-Succinylbenzoyl-CoA (R04030, EC 6.2.1.26). Catalysed by o-succinylbenzoate---CoA ligase: menE (CAPP_01275).
6. 2-Succinylbenzoyl-CoA <=> 1,4-Dihydroxy-2-naphthoyl-CoA. 2-Succinylbenzoyl-CoA <=> 1,4-Dihydroxy-2-naphthoyl-CoA + H2O (R07263, EC 4.1.3.36). Catalysed by naphthoate synthase: menB (CAPP_01280).
7. 1,4-Dihydroxy-2-naphthoyl-CoA <=> 1,4-Dihydroxy-2-naphthoate. Reaction R07262. No gene is listed for this step.
8. 1,4-Dihydroxy-2-naphthoate + all-trans-Polyprenyl diphosphate <=> Demethylmenaquinol. all-trans-Polyprenyl diphosphate + 1,4-Dihydroxy-2-naphthoate <=> Demethylmenaquinol + Diphosphate + CO2 (R10757, EC 2.5.1.74). Catalysed by 1,4-dihydroxy-2-naphthoate polyprenyltransferase: menA (CAPP_01265).
9. Demethylmenaquinol <=> Menaquinol. Demethylmenaquinol + S-Adenosyl-L-methionine <=> Menaquinol + S-Adenosyl-L-homocysteine (R09736, EC 2.1.1.163). Catalysed by demethylmenaquinone methyltransferase / 2-methoxy-6-polyprenyl-1,4-benzoquinol methylase: ubiE (CAPP_01315).

## Shikimate pathway, phosphoenolpyruvate + erythrose-4P => chorismate (module M00022, partly present)
1. Phosphoenolpyruvate + D-Erythrose 4-phosphate <=> 2-Dehydro-3-deoxy-D-arabino-heptonate 7-phosphate. Phosphoenolpyruvate + D-Erythrose 4-phosphate + H2O <=> 2-Dehydro-3-deoxy-D-arabino-heptonate 7-phosphate + Orthophosphate (R01826, EC 2.5.1.54). Catalysed by 3-deoxy-7-phosphoheptulonate synthase: aroG (CAPP_07985).
2. 2-Dehydro-3-deoxy-D-arabino-heptonate 7-phosphate <=> 3-Dehydroquinate. 2-Dehydro-3-deoxy-D-arabino-heptonate 7-phosphate <=> 3-Dehydroquinate + Orthophosphate (R03083, EC 4.2.3.4). Catalysed by 3-dehydroquinate synthase: aroB (CAPP_06535).
3. 3-Dehydroquinate <=> 3-Dehydroshikimate. 3-Dehydroquinate <=> 3-Dehydroshikimate + H2O (R03084, EC 4.2.1.10). Catalysed by 3-dehydroquinate dehydratase II: aroQ (CAPP_06530).
4. 3-Dehydroshikimate <=> Shikimate. Reaction R02413. No gene is listed for this step.
5. Shikimate <=> Shikimate 3-phosphate. ATP + Shikimate <=> ADP + Shikimate 3-phosphate (R02412, EC 2.7.1.71). Catalysed by shikimate kinase: aroK (CAPP_06540).
6. Shikimate 3-phosphate <=> 5-O-(1-Carboxyvinyl)-3-phosphoshikimate. Phosphoenolpyruvate + Shikimate 3-phosphate <=> Orthophosphate + 5-O-(1-Carboxyvinyl)-3-phosphoshikimate (R03460, EC 2.5.1.19). Catalysed by 3-phosphoshikimate 1-carboxyvinyltransferase: aroA (CAPP_02575).
7. 5-O-(1-Carboxyvinyl)-3-phosphoshikimate <=> Chorismate. 5-O-(1-Carboxyvinyl)-3-phosphoshikimate <=> Chorismate + Orthophosphate (R01714, EC 4.2.3.5). Catalysed by chorismate synthase: aroC (CAPP_06545).

## De novo pyrimidine biosynthesis, glutamine (+ PRPP) => UMP (module M00051, partly present)
1. L-Glutamine <=> Carbamoyl phosphate. 2 ATP + L-Glutamine + HCO3- + H2O <=> 2 ADP + Orthophosphate + L-Glutamate + Carbamoyl phosphate (R00575, EC 6.3.5.5). Catalysed by carbamoyl-phosphate synthase large subunit: carB2 (CAPP_06450); carbamoyl-phosphate synthase small subunit: carA1 (CAPP_06455).
2. Carbamoyl phosphate <=> N-Carbamoyl-L-aspartate. Carbamoyl phosphate + L-Aspartate <=> Orthophosphate + N-Carbamoyl-L-aspartate (R01397, EC 2.1.3.2). Catalysed by aspartate carbamoyltransferase catalytic subunit: pyrB (CAPP_06465).
3. N-Carbamoyl-L-aspartate <=> (S)-Dihydroorotate. (S)-Dihydroorotate + H2O <=> N-Carbamoyl-L-aspartate (R01993, EC 3.5.2.3). Catalysed by dihydroorotase: pyrC (CAPP_06460).
4. (S)-Dihydroorotate <=> Orotate. (S)-Dihydroorotate + Quinone <=> Orotate + Hydroquinone (R01868, EC 1.3.5.2). Catalysed by dihydroorotate dehydrogenase: pyrD (CAPP_06085).
5. Orotate + 5-Phospho-alpha-D-ribose 1-diphosphate <=> Orotidine 5'-phosphate. Orotidine 5'-phosphate + Diphosphate <=> Orotate + 5-Phospho-alpha-D-ribose 1-diphosphate (R01870, EC 2.4.2.10). Catalysed by orotate phosphoribosyltransferase: pyrE (CAPP_10180).
6. Orotidine 5'-phosphate <=> UMP. Orotidine 5'-phosphate <=> UMP + CO2 (R00965, EC 4.1.1.23). Catalysed by orotidine-5'-phosphate decarboxylase: CAPP_06445.

## Thiamine biosynthesis, prokaryotes, AIR (+ DXP/glycine) => TMP/TPP (module M00895, partly present)
1. Sulfur-carrier protein <=> Adenylyl-[sulfur-carrier protein]. Reaction R07459. No gene is listed for this step.
2. Adenylyl-[sulfur-carrier protein] <=> Thiocarboxy-[sulfur-carrier protein]. Reaction R07461. No gene is listed for this step.
3. New starting compound: Glycine <=> Iminoglycine. Glycine + Oxygen <=> Iminoglycine + Hydrogen peroxide (R07463, EC 1.4.3.19). Catalysed by glycine oxidase: hcnC (CAPP_02860).
4. 1-Deoxy-D-xylulose 5-phosphate + Iminoglycine + Thiocarboxy-[sulfur-carrier protein] <=> 2-[(2R,5Z)-2-Carboxy-4-methylthiazol-5(2H)-ylidene]ethyl phosphate. 1-Deoxy-D-xylulose 5-phosphate + Iminoglycine + Thiocarboxy-[sulfur-carrier protein] <=> 2-[(2R,5Z)-2-Carboxy-4-methylthiazol-5(2H)-ylidene]ethyl phosphate + Sulfur-carrier protein + 2 H2O (R10247, EC 2.8.1.10). Catalysed by thiazole synthase: thiG1 (CAPP_02850), thiG2 (CAPP_03225).
5. 2-[(2R,5Z)-2-Carboxy-4-methylthiazol-5(2H)-ylidene]ethyl phosphate <=> 2-(2-Carboxy-4-methylthiazol-5-yl)ethyl phosphate. Reaction R09977. No gene is listed for this step.
6. New starting compound: Aminoimidazole ribotide <=> 4-Amino-2-methyl-5-(phosphooxymethyl)pyrimidine. Aminoimidazole ribotide + S-Adenosyl-L-methionine <=> 4-Amino-2-methyl-5-(phosphooxymethyl)pyrimidine + 5'-Deoxyadenosine + L-Methionine + Formate + CO (R03472, EC 4.1.99.17). Catalysed by phosphomethylpyrimidine synthase: thiC (CAPP_02925).
7. 4-Amino-2-methyl-5-(phosphooxymethyl)pyrimidine <=> 4-Amino-5-hydroxymethyl-2-methylpyrimidine diphosphate. ATP + 4-Amino-2-methyl-5-(phosphooxymethyl)pyrimidine <=> ADP + 4-Amino-5-hydroxymethyl-2-methylpyrimidine diphosphate (R04509, EC 2.7.4.7). Catalysed by hydroxymethylpyrimidine kinase / phosphomethylpyrimidine kinase / thiamine-phosphate diphosphorylase: thiD (CAPP_01595).
8. 4-Amino-5-hydroxymethyl-2-methylpyrimidine diphosphate + 2-(2-Carboxy-4-methylthiazol-5-yl)ethyl phosphate <=> Thiamin monophosphate. 4-Amino-5-hydroxymethyl-2-methylpyrimidine diphosphate + 2-(2-Carboxy-4-methylthiazol-5-yl)ethyl phosphate <=> Thiamin monophosphate + Diphosphate + CO2 (R10712, EC 2.5.1.3). Catalysed by thiamine-phosphate pyrophosphorylase: thiE (CAPP_02905); hydroxymethylpyrimidine kinase / phosphomethylpyrimidine kinase / thiamine-phosphate diphosphorylase: thiD.
9. Thiamin monophosphate <=> Thiamin diphosphate. ATP + Thiamin monophosphate <=> ADP + Thiamin diphosphate (R00617, EC 2.7.4.16). Catalysed by thiamine-monophosphate kinase: thiL (CAPP_05355).

## Trehalose biosynthesis, D-glucose-1P => trehalose (module M00565, partly present)
1. D-Glucose 1-phosphate <=> ADP-glucose. ATP + D-Glucose 1-phosphate <=> Diphosphate + ADP-glucose (R00948, EC 2.7.7.27). Catalysed by glucose-1-phosphate adenylyltransferase: glgC (CAPP_04485).
2. ADP-glucose <=> Amylose. Reaction R02421. No gene is listed for this step.
3. Amylose <=> Starch (R02110, EC 2.4.1.18). Catalysed by 1,4-alpha-glucan branching enzyme: glgB (CAPP_04970).
4. Starch <=> Maltodextrin. Starch + n H2O <=> (n+1) Maltodextrin (R11261, EC 3.2.1.68). Catalysed by isoamylase: glgX (CAPP_07735).
5. Maltodextrin <=> 1-alpha-D-[(1->4)-alpha-D-Glucosyl](n-1)-alpha-D-glucopyranoside (R01824, EC 5.4.99.15). Catalysed by (1->4)-alpha-D-glucan 1-alpha-D-glucosylmutase: treY (CAPP_07750).
6. 1-alpha-D-[(1->4)-alpha-D-Glucosyl](n-1)-alpha-D-glucopyranoside <=> alpha,alpha-Trehalose. 1-alpha-D-[(1->4)-alpha-D-Glucosyl](n-1)-alpha-D-glucopyranoside + H2O <=> alpha,alpha-Trehalose + Maltodextrin (R11256, EC 3.2.1.141). Catalysed by maltooligosyltrehalose trehalohydrolase: treZ (CAPP_07770).

## NAD biosynthesis, aspartate => quinolinate => NAD (module M00115, partly present)
1. L-Aspartate <=> Iminoaspartate. Reaction R00481 or R07410 or R07407. No gene is listed for this step.
2. Iminoaspartate <=> Quinolinate. Quinolinate + 2 H2O + Orthophosphate <=> Iminoaspartate + Glycerone phosphate (R04292, EC 2.5.1.72). Catalysed by quinolinate synthase: nadA (CAPP_05120).
3. Quinolinate <=> Nicotinate D-ribonucleotide. Nicotinate D-ribonucleotide + Diphosphate + CO2 <=> Quinolinate + 5-Phospho-alpha-D-ribose 1-diphosphate (R03348, EC 2.4.2.19). Catalysed by nicotinate-nucleotide pyrophosphorylase (carboxylating): nadC (CAPP_05115).
4. Nicotinate D-ribonucleotide <=> Deamino-NAD+. ATP + Nicotinate D-ribonucleotide <=> Diphosphate + Deamino-NAD+ (R03005, EC 2.7.7.18). Catalysed by nicotinate-nucleotide adenylyltransferase: nadD (CAPP_08720).
5. Deamino-NAD+ <=> NAD+. ATP + Deamino-NAD+ + Ammonia <=> AMP + Diphosphate + NAD+ (R00189, EC 6.3.1.5). Catalysed by NAD+ synthase: nadE (CAPP_09345).

## Adenine ribonucleotide degradation, AMP => Urate (module M00958, partly present)
1. AMP <=> IMP. Reaction R00181. No gene is listed for this step.
2. IMP <=> Inosine. IMP + H2O <=> Inosine + Orthophosphate (R01126, EC 3.1.3.5). Catalysed by 5'-nucleotidase: yhcR (CAPP_04350); 5'-nucleotidase: nagD (CAPP_01615).
3. From the substrate of step 1: AMP <=> Adenosine. AMP + H2O <=> Adenosine + Orthophosphate (R00183, EC 3.1.3.5). Catalysed by 5'-nucleotidase: yhcR; 5'-nucleotidase: nagD.
4. Adenosine <=> Inosine. Adenosine + H2O <=> Inosine + Ammonia (R01560, EC 3.5.4.4). Catalysed by purine-nucleoside/S-methyl-5'-thioadenosine phosphorylase / adenosine deaminase: yfiH (CAPP_07880).
5. Inosine <=> Hypoxanthine. Inosine + Orthophosphate <=> Hypoxanthine + alpha-D-Ribose 1-phosphate (R01863, EC 2.4.2.1). Catalysed by purine-nucleoside/S-methyl-5'-thioadenosine phosphorylase / adenosine deaminase: yfiH.
6. Hypoxanthine <=> Xanthine. Reaction R01768 or R01769. No gene is listed for this step.
7. Xanthine <=> Urate. Reaction R02103 or R02107. No gene is listed for this step.

## Phenylalanine biosynthesis, chorismate => phenylpyruvate => phenylalanine (module M00024, partly present)
1. Chorismate <=> Prephenate (R01715, EC 5.4.99.5). Catalysed by chorismate mutase: CAPP_03400.
2. Prephenate <=> Phenylpyruvate. Prephenate <=> Phenylpyruvate + H2O + CO2 (R01373, EC 4.2.1.51). Catalysed by prephenate dehydratase: pheA (CAPP_10690).
3. Phenylpyruvate <=> L-Phenylalanine. L-Phenylalanine + 2-Oxoglutarate <=> Phenylpyruvate + L-Glutamate (R00694, EC 2.6.1.9). Catalysed by histidinol-phosphate aminotransferase: pat, hisC.

## Tyrosine biosynthesis, chorismate => HPP => tyrosine (module M00025, partly present)
1. Chorismate <=> Prephenate. Reaction R01715 (CAPP_03400), as in step 1 of module M00024.
2. Prephenate <=> 3-(4-Hydroxyphenyl)pyruvate. Prephenate + NAD+ <=> 3-(4-Hydroxyphenyl)pyruvate + CO2 + NADH + H+ (R01728, EC 1.3.1.12). Catalysed by prephenate dehydrogenase: CAPP_00500.
3. 3-(4-Hydroxyphenyl)pyruvate <=> L-Tyrosine. L-Tyrosine + 2-Oxoglutarate <=> 3-(4-Hydroxyphenyl)pyruvate + L-Glutamate (R00734, EC 2.6.1.9). Catalysed by histidinol-phosphate aminotransferase: pat, hisC.

## Methionine degradation (module M00035, partly present)
1. L-Methionine <=> S-Adenosyl-L-methionine. Orthophosphate + Diphosphate + S-Adenosyl-L-methionine <=> ATP + L-Methionine + H2O (R00177, EC 2.5.1.6). Catalysed by S-adenosylmethionine synthetase: metK1 (CAPP_05505), metK2 (CAPP_06410).
2. S-Adenosyl-L-methionine <=> S-Adenosyl-L-homocysteine. S-Adenosyl-L-methionine + DNA cytosine <=> S-Adenosyl-L-homocysteine + 5-Methylcytosine in DNA (R04858, EC 2.1.1.37). Catalysed by DNA (cytosine-5)-methyltransferase 1: aplIM (CAPP_04595).
3. S-Adenosyl-L-homocysteine <=> L-Homocysteine. S-Adenosyl-L-homocysteine + H2O <=> Adenosine + L-Homocysteine (R00192, EC 3.13.2.1). Catalysed by adenosylhomocysteinase: ahcY (CAPP_02515).
4. L-Serine + L-Homocysteine <=> L-Cystathionine. Reaction R01290. No gene is listed for this step.

## Pyrimidine ribonucleotide biosynthesis, UMP => UDP/UTP,CDP/CTP (module M00052, partly present)
1. UMP <=> UDP. ATP + UMP <=> ADP + UDP (R00158, EC 2.7.4.22). Catalysed by uridylate kinase: pyrH (CAPP_07425).
2. UDP <=> UTP. ATP + UDP <=> ADP + UTP (R00156, EC 2.7.4.6). Catalysed by nucleoside-diphosphate kinase: ndk.
3. UTP <=> CTP. Reaction R00571 or R00573. No gene is listed for this step.
4. CTP <=> CDP. ATP + CDP <=> ADP + CTP (R00570, EC 2.7.4.6). Catalysed by nucleoside-diphosphate kinase: ndk.

## Pantothenate biosynthesis, valine/L-aspartate => pantothenate (module M00119, partly present)
1. L-Valine <=> 3-Methyl-2-oxobutanoic acid. Reaction R01214 (ilvE), as in step 5 of module M00019.
2. 3-Methyl-2-oxobutanoic acid <=> 2-Dehydropantoate. 5,10-Methylenetetrahydrofolate + 3-Methyl-2-oxobutanoic acid + H2O <=> Tetrahydrofolate + 2-Dehydropantoate (R01226, EC 2.1.2.11). Catalysed by 3-methyl-2-oxobutanoate hydroxymethyltransferase: panB (CAPP_03185).
3. 2-Dehydropantoate <=> (R)-Pantoate. Reaction R02472. No gene is listed for this step.
4. New starting compound: L-Aspartate <=> beta-Alanine. Reaction R00489. No gene is listed for this step.
5. (R)-Pantoate + beta-Alanine <=> Pantothenate. ATP + (R)-Pantoate + beta-Alanine <=> AMP + Diphosphate + Pantothenate (R02473, EC 6.3.2.1). Catalysed by pantoate--beta-alanine ligase: panC1 (CAPP_03180), panC2 (CAPP_09845).

## Assimilatory sulfate reduction, sulfate => H2S (module M00176, partly present)
1. Sulfate <=> Adenylyl sulfate. ATP + Sulfate <=> Diphosphate + Adenylyl sulfate (R00529, EC 2.7.7.4). Catalysed by sulfate adenylyltransferase subunit 1: cysNC (CAPP_10325); sulfate adenylyltransferase subunit 2: cysD (CAPP_10330).
2. Adenylyl sulfate <=> 3'-Phosphoadenylyl sulfate. Reaction R00509. No gene is listed for this step.
3. 3'-Phosphoadenylyl sulfate <=> Sulfite. Thioredoxin + 3'-Phosphoadenylyl sulfate <=> Thioredoxin disulfide + Sulfite + Adenosine 3',5'-bisphosphate (R02021, EC 1.8.4.8). Catalysed by phosphoadenosine phosphosulfate reductase: cysH (CAPP_10335).
4. Sulfite <=> Hydrogen sulfide. Hydrogen sulfide + 6 Oxidized ferredoxin + 3 H2O <=> Sulfite + 6 Reduced ferredoxin + 6 H+ (R00859, EC 1.8.7.1). Catalysed by sulfite reductase (ferredoxin): sir (CAPP_10345).

## Isoleucine biosynthesis, pyruvate => 2-oxobutanoate (module M00535, partly present)
1. Pyruvate <=> (R)-2-Methylmalate. Reaction R07399. No gene is listed for this step.
2. (R)-2-Methylmalate <=> 2-Methylmaleate. (R)-2-Methylmalate <=> 2-Methylmaleate + H2O (R03896, EC 4.2.1.35). Catalysed by 3-isopropylmalate/(R)-2-methylmalate dehydratase large subunit: leuC; 3-isopropylmalate/(R)-2-methylmalate dehydratase small subunit: leuD.
3. 2-Methylmaleate <=> D-erythro-3-Methylmalate. 2-Methylmaleate + H2O <=> D-erythro-3-Methylmalate (R03898, EC 4.2.1.35). Catalysed by 3-isopropylmalate/(R)-2-methylmalate dehydratase large subunit: leuC; 3-isopropylmalate/(R)-2-methylmalate dehydratase small subunit: leuD.
4. D-erythro-3-Methylmalate <=> 2-Oxobutanoate. 2-Oxobutanoate + CO2 + NADH + H+ <=> D-erythro-3-Methylmalate + NAD+ (R00994, EC 1.1.1.85). Catalysed by 3-isopropylmalate dehydrogenase: leuB.

## Guanine ribonucleotide degradation, GMP => Urate (module M00959, partly present)
1. GMP <=> Guanosine. GMP + H2O <=> Guanosine + Orthophosphate (R01227, EC 3.1.3.5). Catalysed by 5'-nucleotidase: yhcR; 5'-nucleotidase: nagD.
2. Guanosine <=> Guanine. Guanosine + Orthophosphate <=> Guanine + alpha-D-Ribose 1-phosphate (R02147, EC 2.4.2.1). Catalysed by purine-nucleoside/S-methyl-5'-thioadenosine phosphorylase / adenosine deaminase: yfiH.
3. Guanine <=> Xanthine. Guanine + H2O <=> Xanthine + Ammonia (R01676, EC 3.5.4.3). Catalysed by guanine deaminase: guaD1 (CAPP_01670).
4. Xanthine <=> Urate. Reaction R02103 or R02107. No gene is listed for this step.

## Thiamine salvage pathway, HMP/HET => TMP (module M00899, partly present)
1. 5-(2-Hydroxyethyl)-4-methylthiazole <=> 4-Methyl-5-(2-phosphooxyethyl)thiazole. Reaction R04448. No gene is listed for this step.
2. New starting compound: 4-Amino-5-hydroxymethyl-2-methylpyrimidine <=> 4-Amino-2-methyl-5-(phosphooxymethyl)pyrimidine. ATP + 4-Amino-5-hydroxymethyl-2-methylpyrimidine <=> ADP + 4-Amino-2-methyl-5-(phosphooxymethyl)pyrimidine (R03471, EC 2.7.1.49). Catalysed by hydroxymethylpyrimidine kinase / phosphomethylpyrimidine kinase / thiamine-phosphate diphosphorylase: thiD.
3. 4-Amino-2-methyl-5-(phosphooxymethyl)pyrimidine <=> 4-Amino-5-hydroxymethyl-2-methylpyrimidine diphosphate. Reaction R04509 (thiD), as in step 7 of module M00895.
4. 4-Amino-5-hydroxymethyl-2-methylpyrimidine diphosphate + 4-Methyl-5-(2-phosphooxyethyl)thiazole <=> Thiamin monophosphate. 4-Amino-5-hydroxymethyl-2-methylpyrimidine diphosphate + 4-Methyl-5-(2-phosphooxyethyl)thiazole <=> Diphosphate + Thiamin monophosphate (R03223, EC 2.5.1.3). Catalysed by thiamine-phosphate pyrophosphorylase: thiE; hydroxymethylpyrimidine kinase / phosphomethylpyrimidine kinase / thiamine-phosphate diphosphorylase: thiD.

## Sulfoquinovosyldiacylglycerol (SQDG) biosynthesis, glucose-1P => SQDG (module M01048, partly present)
1. D-Glucose 1-phosphate <=> UDP-glucose. Reaction R00289 (gtaB), as in step 3 of module M00549.
2. UDP-glucose <=> UDP-6-sulfoquinovose. UDP-glucose + Sulfite <=> UDP-6-sulfoquinovose + H2O (R05775, EC 3.13.1.1). Catalysed by UDP-sulfoquinovose synthase: galE1 (CAPP_03670).
3. UDP-6-sulfoquinovose + 1,2-Diacyl-sn-glycerol <=> Sulfoquinovosyldiacylglycerol. UDP-6-sulfoquinovose + 1,2-Diacyl-sn-glycerol <=> Sulfoquinovosyldiacylglycerol + UDP (R06867). Catalysed by sulfoquinovosyltransferase: mgtA2 (CAPP_03665).

## Glycogen degradation, glycogen => glucose-6P (module M00855, partly present)
1. Starch <=> D-Glucose 1-phosphate. Starch + Orthophosphate <=> Amylose + D-Glucose 1-phosphate (R02111, EC 2.4.1.1). Catalysed by glycogen phosphorylase: malP (CAPP_07610); 4-alpha-glucanotransferase: malQ (CAPP_08555).
2. D-Glucose 1-phosphate <=> D-Glucose 6-phosphate (R08639, EC 5.4.2.2). Catalysed by phosphoglucomutase: pgm.

## Further reactions
- Acetoacetyl-[acp] <=> (3R)-3-Hydroxybutanoyl-[acyl-carrier protein]. (3R)-3-Hydroxybutanoyl-[acyl-carrier protein] + NADP+ <=> Acetoacetyl-[acp] + NADPH + H+ (R04533, EC 1.1.1.100). Catalysed by 3-oxoacyl-[acyl-carrier protein] reductase: fabG2 (CAPP_08135).
- 3-Oxohexanoyl-[acp] <=> (3R)-3-Hydroxyhexanoyl-[acyl-carrier protein]. (3R)-3-Hydroxyhexanoyl-[acyl-carrier protein] + NADP+ <=> 3-Oxohexanoyl-[acp] + NADPH + H+ (R04953, EC 1.1.1.100). Catalysed by 3-oxoacyl-[acyl-carrier protein] reductase: fabG2.
- 3-Oxooctanoyl-[acp] <=> (3R)-3-Hydroxyoctanoyl-[acyl-carrier protein]. (3R)-3-Hydroxyoctanoyl-[acyl-carrier protein] + NADP+ <=> 3-Oxooctanoyl-[acp] + NADPH + H+ (R04536, EC 1.1.1.100). Catalysed by 3-oxoacyl-[acyl-carrier protein] reductase: fabG2.
- 3-Oxodecanoyl-[acp] <=> (3R)-3-Hydroxydecanoyl-[acyl-carrier protein]. (3R)-3-Hydroxydecanoyl-[acyl-carrier protein] + NADP+ <=> 3-Oxodecanoyl-[acp] + NADPH (R04534, EC 1.1.1.100). Catalysed by 3-oxoacyl-[acyl-carrier protein] reductase: fabG2.
- 3-Oxododecanoyl-[acp] <=> (3R)-3-Hydroxydodecanoyl-[acyl-carrier protein]. (3R)-3-Hydroxydodecanoyl-[acyl-carrier protein] + NADP+ <=> 3-Oxododecanoyl-[acp] + NADPH + H+ (R04964, EC 1.1.1.100). Catalysed by 3-oxoacyl-[acyl-carrier protein] reductase: fabG2.
- 3-Oxotetradecanoyl-[acp] <=> (3R)-3-Hydroxytetradecanoyl-[acyl-carrier protein]. (3R)-3-Hydroxytetradecanoyl-[acyl-carrier protein] + NADP+ <=> 3-Oxotetradecanoyl-[acp] + NADPH + H+ (R04566, EC 1.1.1.100). Catalysed by 3-oxoacyl-[acyl-carrier protein] reductase: fabG2.
- 3-Oxohexadecanoyl-[acp] <=> (3R)-3-Hydroxypalmitoyl-[acyl-carrier protein]. (3R)-3-Hydroxypalmitoyl-[acyl-carrier protein] + NADP+ <=> 3-Oxohexadecanoyl-[acp] + NADPH + H+ (R04543, EC 1.1.1.100). Catalysed by 3-oxoacyl-[acyl-carrier protein] reductase: fabG2.
- Palmitoyl-CoA <=> trans-Hexadec-2-enoyl-CoA. Palmitoyl-CoA + FAD <=> trans-Hexadec-2-enoyl-CoA + FADH2 (R01279, EC 1.3.3.6). Catalysed by acyl-CoA oxidase: CAPP_08125.
- (S)-3-Hydroxyhexadecanoyl-CoA <=> 3-Oxopalmitoyl-CoA. (S)-3-Hydroxyhexadecanoyl-CoA + NAD+ <=> 3-Oxopalmitoyl-CoA + NADH + H+ (R04737, EC 1.1.1.35). Catalysed by 3-hydroxyacyl-CoA dehydrogenase: fadN (CAPP_08905).
- Tetradecanoyl-CoA <=> trans-Tetradec-2-enoyl-CoA. Tetradecanoyl-CoA + FAD <=> trans-Tetradec-2-enoyl-CoA + FADH2 (R03990, EC 1.3.3.6). Catalysed by acyl-CoA oxidase: CAPP_08125.
- (S)-3-Hydroxytetradecanoyl-CoA <=> 3-Oxotetradecanoyl-CoA. (S)-3-Hydroxytetradecanoyl-CoA + NAD+ <=> 3-Oxotetradecanoyl-CoA + NADH (R04739, EC 1.1.1.35). Catalysed by 3-hydroxyacyl-CoA dehydrogenase: fadN.
- Lauroyl-CoA <=> 2-trans-Dodecenoyl-CoA. Lauroyl-CoA + FAD <=> 2-trans-Dodecenoyl-CoA + FADH2 (R03857, EC 1.3.3.6). Catalysed by acyl-CoA oxidase: CAPP_08125.
- (S)-3-Hydroxydodecanoyl-CoA <=> 3-Oxododecanoyl-CoA. (S)-3-Hydroxydodecanoyl-CoA + NAD+ <=> 3-Oxododecanoyl-CoA + NADH + H+ (R04741, EC 1.1.1.35). Catalysed by 3-hydroxyacyl-CoA dehydrogenase: fadN.
- Decanoyl-CoA <=> trans-Dec-2-enoyl-CoA. Decanoyl-CoA + FAD <=> trans-Dec-2-enoyl-CoA + FADH2 (R04754, EC 1.3.3.6). Catalysed by acyl-CoA oxidase: CAPP_08125.
- (S)-Hydroxydecanoyl-CoA <=> 3-Oxodecanoyl-CoA. (S)-Hydroxydecanoyl-CoA + NAD+ <=> 3-Oxodecanoyl-CoA + NADH + H+ (R04743, EC 1.1.1.35). Catalysed by 3-hydroxyacyl-CoA dehydrogenase: fadN.
- Octanoyl-CoA <=> trans-Oct-2-enoyl-CoA. Octanoyl-CoA + FAD <=> trans-Oct-2-enoyl-CoA + FADH2 (R03777, EC 1.3.3.6). Catalysed by acyl-CoA oxidase: CAPP_08125.
- (S)-3-Hydroxyoctanoyl-CoA <=> 3-Oxooctanoyl-CoA. (S)-3-Hydroxyoctanoyl-CoA + NAD+ <=> 3-Oxooctanoyl-CoA + NADH + H+ (R04745, EC 1.1.1.35). Catalysed by 3-hydroxyacyl-CoA dehydrogenase: fadN.
- Hexanoyl-CoA <=> trans-Hex-2-enoyl-CoA. Hexanoyl-CoA + FAD <=> trans-Hex-2-enoyl-CoA + FADH2 (R04751, EC 1.3.3.6). Catalysed by acyl-CoA oxidase: CAPP_08125.
- (S)-Hydroxyhexanoyl-CoA <=> 3-Oxohexanoyl-CoA. (S)-Hydroxyhexanoyl-CoA + NAD+ <=> 3-Oxohexanoyl-CoA + NADH + H+ (R04748, EC 1.1.1.35). Catalysed by 3-hydroxyacyl-CoA dehydrogenase: fadN.
- 3-Oxohexanoyl-CoA <=> Butanoyl-CoA + Acetyl-CoA. Acetyl-CoA + Butanoyl-CoA <=> CoA + 3-Oxohexanoyl-CoA (R01177, EC 2.3.1.9). Catalysed by acetyl-CoA C-acetyltransferase: fadI (CAPP_08130), bktB (CAPP_08910).
- Butanoyl-CoA <=> Crotonoyl-CoA. Butanoyl-CoA + FAD <=> FADH2 + Crotonoyl-CoA (R01175, EC 1.3.3.6). Catalysed by acyl-CoA oxidase: CAPP_08125.
- (S)-3-Hydroxybutanoyl-CoA <=> Acetoacetyl-CoA. (S)-3-Hydroxybutanoyl-CoA + NAD+ <=> Acetoacetyl-CoA + NADH + H+ (R01975, EC 1.1.1.35). Catalysed by 3-hydroxyacyl-CoA dehydrogenase: fadN.
- Acetoacetyl-CoA <=> Acetyl-CoA. 2 Acetyl-CoA <=> CoA + Acetoacetyl-CoA (R00238, EC 2.3.1.9). Catalysed by acetyl-CoA C-acetyltransferase: fadI, bktB.
- Acetyl-CoA <=> Malonyl-CoA. ATP + Acetyl-CoA + HCO3- <=> ADP + Orthophosphate + Malonyl-CoA (R00742, EC 6.4.1.2). Catalysed by acetyl-CoA/propionyl-CoA/long-chain acyl-CoA carboxylase, biotin carboxylase, biotin carboxyl carrier protein: accC.
- Propanoyl-CoA <=> (S)-Methylmalonyl-CoA. ATP + Propanoyl-CoA + HCO3- <=> ADP + Orthophosphate + (S)-Methylmalonyl-CoA (R01859, EC 6.4.1.3). Catalysed by acetyl-CoA/propionyl-CoA/long-chain acyl-CoA carboxylase, biotin carboxylase, biotin carboxyl carrier protein: accC; propionyl-CoA/long-chain acyl-CoA carboxylase carboxyl transferase subunit: accD1; acyl-CoA carboxylase epsilon subunit: CAPP_02260.
- OPC8-CoA <=> trans-2-Enoyl-OPC8-CoA. OPC8-CoA + FAD <=> trans-2-Enoyl-OPC8-CoA + FADH2 (R07888, EC 1.3.3.6). Catalysed by acyl-CoA oxidase: CAPP_08125.
- OPC6-CoA <=> trans-2-Enoyl-OPC6-CoA. OPC6-CoA + FAD <=> trans-2-Enoyl-OPC6-CoA + FADH2 (R07892, EC 1.3.3.6). Catalysed by acyl-CoA oxidase: CAPP_08125.
- OPC4-CoA <=> trans-2-Enoyl-OPC4-CoA. OPC4-CoA + FAD <=> trans-2-Enoyl-OPC4-CoA + FADH2 (R07896, EC 1.3.3.6). Catalysed by acyl-CoA oxidase: CAPP_08125.
- Pyruvate <=> Oxaloacetate. ATP + Pyruvate + HCO3- <=> ADP + Orthophosphate + Oxaloacetate (R00344, EC 6.4.1.1). Catalysed by pyruvate carboxylase: cfiB (CAPP_02175).
- 2-Oxoglutarate <=> L-Glutamate. L-Glutamate + NADP+ + H2O <=> 2-Oxoglutarate + Ammonia + NADPH + H+ (R00248, EC 1.4.1.4). Catalysed by glutamate dehydrogenase (NADP+): gdhA (CAPP_07585).
- D-Erythrose 4-phosphate + Glycerone phosphate <=> Sedoheptulose 1,7-bisphosphate. Sedoheptulose 1,7-bisphosphate <=> Glycerone phosphate + D-Erythrose 4-phosphate (R01829, EC 4.1.2.13). Catalysed by fructose-bisphosphate aldolase, class I: fda; fructose-bisphosphate aldolase, class II: fba.
- 5'-Methylthioadenosine <=> S-Methyl-5-thio-D-ribose 1-phosphate. 5'-Methylthioadenosine + Orthophosphate <=> Adenine + S-Methyl-5-thio-D-ribose 1-phosphate (R01402, EC 2.4.2.28). Catalysed by purine-nucleoside/S-methyl-5'-thioadenosine phosphorylase / adenosine deaminase: yfiH.
- Uroporphyrinogen III <=> Precorrin 2. 2 S-Adenosyl-L-methionine + Uroporphyrinogen III <=> 2 S-Adenosyl-L-homocysteine + Precorrin 2 (R03194, EC 2.1.1.107). Catalysed by uroporphyrin-III C-methyltransferase: sumT (CAPP_07320); uroporphyrinogen III methyltransferase / synthase: nasF.
- Sirohydrochlorin <=> Cobalt-sirohydrochlorin. Sirohydrochlorin + Cobalt ion <=> Cobalt-sirohydrochlorin + 2 H+ (R05807, EC 4.99.1.3). Catalysed by sirohydrochlorin cobaltochelatase: CAPP_10320.
- Dolichyl phosphate D-mannose + [Protein]-L-serine <=> (Man)1 (Ser/Thr)1. Dolichyl phosphate D-mannose + [Protein]-L-serine <=> Dolichyl phosphate + G13027 (R07620, EC 2.4.1.109). Catalysed by dolichyl-phosphate-mannose-protein mannosyltransferase: pmt (CAPP_03565).
